EMBL GEMs Clostridium bolteae 90A9: Purine and Pyrimidine Biosynthesis
Organism: Clostridium bolteae 90A9
23 reactions and 26 genes.
The model file names no subsystems; reactions are grouped by the subsystem or pathway that their identifiers have in BiGG, VMH, KEGG or MetaCyc, so a group may be only a fragment of its pathway.

- L-Aspartate + GTP + IMP → N6-(1,2-Dicarboxyethyl)-AMP + GDP + 2 H+ + Phosphate in the cytosol. Adenylosuccinate synthase (EC 6.3.4.4), encoded by HMPREF1085_RS04775 [WP_002567385_1].
- N6-(1,2-Dicarboxyethyl)-AMP ⇌ AMP + Fumarate in the cytosol. Adenylsuccinate lyase (EC 4.3.2.2), encoded by purB [WP_002574468_1] or purB [WP_002578250_1].
- (S)-2-[5-Amino-1-(5-phospho-D-ribosyl)imidazole-4-carboxamido]succinate ⇌ 5-Amino-1-(5-Phospho-D-ribosyl)imidazole-4-carboxamide + Fumarate in the cytosol. Adenylosuccinate lyase (EC 4.3.2.2), encoded by purB [WP_002574468_1] or purB [WP_002578250_1].
- 10-Formyltetrahydrofolate + 5-Amino-1-(5-Phospho-D-ribosyl)imidazole-4-carboxamide ⇌ 5-Formamido-1-(5-phospho-D-ribosyl)imidazole-4-carboxamide + 5,6,7,8-Tetrahydrofolate in the cytosol. Phosphoribosylaminoimidazolecarboxamide formyltransferase (EC 2.1.2.3), encoded by HMPREF1085_RS07390 [WP_024726355_1].
- H2O + IMP ⇌ 5-Formamido-1-(5-phospho-D-ribosyl)imidazole-4-carboxamide in the cytosol. IMP cyclohydrolase (EC 3.5.4.10), encoded by HMPREF1085_RS07390 [WP_024726355_1].
- 10-Formyltetrahydrofolate + N1-(5-Phospho-D-ribosyl)glycinamide ⇌ N2-Formyl-N1-(5-phospho-D-ribosyl)glycinamide + H+ + 5,6,7,8-Tetrahydrofolate in the cytosol. Phosphoribosylglycinamide formyltransferase (EC 2.1.2.2), encoded by purN [WP_002575280_1].
- ATP + N2-Formyl-N1-(5-phospho-D-ribosyl)glycinamide + L-Glutamine + H2O → ADP + 2-(Formamido)-N1-(5-phospho-D-ribosyl)acetamidine + L-Glutamate + H+ + Phosphate in the cytosol. Phosphoribosylformylglycinamidine synthase (EC 6.3.5.3), encoded by HMPREF1085_RS04185 [WP_002574367_1].
- ATP + 2-(Formamido)-N1-(5-phospho-D-ribosyl)acetamidine → ADP + 5-amino-1-(5-phospho-D-ribosyl)imidazole + 2 H+ + Phosphate in the cytosol. Phosphoribosylaminoimidazole synthase (EC 6.3.3.1), encoded by WP_038280761.1.
- 5-amino-1-(5-phospho-D-ribosyl)imidazole + ATP + Bicarbonate → 5-phosphoribosyl-5-carboxyaminoimidazole + ADP + H+ + Phosphate in the cytosol. Phosphoribosylaminoimidazole carboxylase (EC 6.3.4.18), encoded by larB [WP_002576267_1].
- 5-amino-1-(5-phospho-D-ribosyl)imidazole-4-carboxylate ⇌ 5-phosphoribosyl-5-carboxyaminoimidazole in the cytosol. Phosphoribosylaminoimidazole carboxylase (mutase rxn) (EC 5.4.99.18), encoded by larB [WP_002576267_1].
- L-Aspartate + Carbamoyl phosphate → N-Carbamoyl-L-aspartate + H+ + Phosphate in the cytosol. Aspartate carbamoyltransferase (EC 2.1.3.2), encoded by pyrB [WP_002564514_1] and HMPREF1085_RS07460 [WP_002564515_1].
- (S)-Dihydroorotate + H2O ⇌ N-Carbamoyl-L-aspartate + H+ in the cytosol. Dihydroorotase (EC 3.5.2.3), encoded by HMPREF1085_RS09470 [WP_002564931_1] or WP_002576533.1 or HMPREF1085_RS19315 [WP_002576793_1].
- ATP + L-Glutamine + H2O + UTP → ADP + CTP + L-Glutamate + 2 H+ + Phosphate in the cytosol. CTP synthase (glutamine) (EC 6.3.4.2), encoded by HMPREF1085_RS27140 [WP_002578014_1].
- (S)-Dihydroorotate + O2 → Hydrogen peroxide + Orotate in the cytosol. Dihydoorotic acid dehydrogenase  irreversible (EC 1.3.99.11), encoded by HMPREF1085_RS10035 [WP_002575297_1] and HMPREF1085_RS10040 [WP_002575298_1].
- Orotidine 5'-phosphate + Diphosphate ⇌ Orotate + 5-Phospho-alpha-D-ribose 1-diphosphate in the cytosol. Orotate phosphoribosyltransferase (EC 2.4.2.10), encoded by pyrE [WP_002565046_1].
- L-Glutamine + H2O + 5-Phospho-alpha-D-ribose 1-diphosphate → L-Glutamate + Diphosphate + 5-Phospho-beta-D-ribosylamine in the cytosol. Glutamine phosphoribosyldiphosphate amidotransferase (EC 2.4.2.14), encoded by HMPREF1085_RS04320 [WP_002574394_1] or purF [WP_002574467_1].
- ATP + Glycine + 5-Phospho-beta-D-ribosylamine ⇌ ADP + N1-(5-Phospho-D-ribosyl)glycinamide + H+ + Phosphate in the cytosol. Phosphoribosylglycinamide synthase (EC 6.3.4.13), encoded by purD [WP_002575279_1].
- ATP + Formate + N1-(5-Phospho-D-ribosyl)glycinamide → ADP + N2-Formyl-N1-(5-phospho-D-ribosyl)glycinamide + H+ + Phosphate in the cytosol. GAR transformylase-T (EC 2.1.2.-), encoded by HMPREF1085_RS12970 [WP_002575786_1].
- H2O + IMP + NAD+ → H+ + NADH + Xanthosine 5'-phosphate in the cytosol. IMP dehydrogenase (EC 1.1.1.205), encoded by HMPREF1085_RS14990 [WP_002576111_1] or guaB [WP_002578189_1].
- ATP + L-Glutamine + H2O + Xanthosine 5'-phosphate → AMP + L-Glutamate + GMP + 2 H+ + Diphosphate in the cytosol. GMP synthase (EC 6.3.5.2), encoded by guaA [WP_002575899_1] or guaA [WP_002577320_1].
- DATP + GMP ⇌ DADP + GDP in the cytosol. Guanylate kinase  GMPdATP (EC 2.7.4.8), encoded by gmk [WP_002567514_1].
- H+ + Orotidine 5'-phosphate → CO2 + UMP in the cytosol. Orotidine-5'-phosphate decarboxylase (EC 4.1.1.23), encoded by pyrF [WP_002575299_1].
- 5-amino-1-(5-phospho-D-ribosyl)imidazole-4-carboxylate + L-Aspartate + ATP → (S)-2-[5-Amino-1-(5-phospho-D-ribosyl)imidazole-4-carboxamido]succinate + ADP + H+ + Phosphate in the cytosol. Phosphoribosylaminoimidazolesuccinocarboxamide synthase (EC 6.3.2.6), encoded by purC [WP_002574466_1].

Genes: purB, HMPREF1085_RS04775, HMPREF1085_RS07390, larB, pyrB, HMPREF1085_RS07460, HMPREF1085_RS27140, HMPREF1085_RS10035, HMPREF1085_RS10040, HMPREF1085_RS09470, WP_002576533.1, HMPREF1085_RS19315, purN, HMPREF1085_RS12970, gmk, HMPREF1085_RS04320, purF, guaA, HMPREF1085_RS14990, guaB, pyrF, pyrE, purD, WP_038280761.1, purC, HMPREF1085_RS04185